Omega-6 fatty acid metabolism in Homo sapiens
Subsystem of blankName (QuantitativeBiology/ai-hackathon-humangem), a genome-scale metabolic model of Homo sapiens. It holds 59 reactions and 38 genes.

1. linoleoyl-CoA,ferrocytochrome b5:oxygen oxidoreductase (6,7 cis-dehydrogenating), EC 1.14.19.3
   H+ + linoleoyl-CoA + NADPH + O2 -> gamma-linolenoyl-CoA + 2 H2O + NADP+  (cytosol)
   Genes: FADS2 or FADS1 or FADS3

2. MAR02371, EC 2.3.1.199
   gamma-linolenoyl-CoA + H+ + malonyl-CoA -> 3-oxo-dihomo-gamma-linolenoyl-CoA + CO2 + CoA  (cytosol)
   Genes: ELOVL5 or ELOVL1 or ELOVL4 or ELOVL3 or ELOVL7 or ELOVL6 or ELOVL2
   Evidence: PMID 10970790, 10970790

3. MAR02374
   3-oxo-dihomo-gamma-linolenoyl-CoA + H+ + NADPH -> 3(S)-hydroxy-dihomo-gamma-linolenoyl-CoA + NADP+  (cytosol)

4. MAR02376
   3(S)-hydroxy-dihomo-gamma-linolenoyl-CoA -> H2O + trans-2-cis,cis,cis-8,11,14-eicosatetraenoyl-CoA  (cytosol)

5. MAR02378, EC 1.3.1.93
   H+ + NADPH + trans-2-cis,cis,cis-8,11,14-eicosatetraenoyl-CoA -> dihomo-gamma-linolenoyl-CoA + NADP+  (cytosol)
   Genes: TECR or TECRL
   Evidence: PMID 10970790, 10970790

6. MAR02380, EC 1.14.19.-
   dihomo-gamma-linolenoyl-CoA + H+ + NADPH + O2 -> arachidonyl-CoA + 2 H2O + NADP+  (cytosol)
   Genes: FADS2 or FADS1 or FADS3

7. MAR02383, EC 2.3.1.199
   arachidonyl-CoA + H+ + malonyl-CoA -> 3-oxo-docosa-7,10,13,16-all-cis-tetraenoyl-CoA + CO2 + CoA  (cytosol)
   Genes: ELOVL5 or ELOVL1 or ELOVL4 or ELOVL3 or ELOVL7 or ELOVL6 or ELOVL2
   Evidence: PMID 10970790, 10970790

8. MAR02387, EC 1.1.1.330
   3-oxo-docosa-7,10,13,16-all-cis-tetraenoyl-CoA + H+ + NADPH -> 3(S)-hydroxy-docosa-7,10,13,16-all-cis-tetraenoyl-CoA + NADP+  (cytosol)
   Genes: HSD17B12
   Evidence: PMID 10970790, 10970790

9. MAR02389, EC 4.2.1.134
   3(S)-hydroxy-docosa-7,10,13,16-all-cis-tetraenoyl-CoA -> (2E,7Z,10Z,13Z,16Z)-docosapentaenoyl-CoA + H2O  (cytosol)
   Genes: HACD3 or HIGD2A or HACD1 or HACD4 or HACD2
   Evidence: PMID 10970790, 10970790

10. MAR02391
   (2E,7Z,10Z,13Z,16Z)-docosapentaenoyl-CoA + H+ + NADPH -> (7Z,10Z,13Z,16Z)-docosatetraenoyl-CoA + NADP+  (cytosol)

11. MAR02393
   (7Z,10Z,13Z,16Z)-docosatetraenoyl-CoA + H+ + NADPH + O2 -> (4Z,7Z,10Z,13Z,16Z)-docosapentaenoyl-CoA + 2 H2O + NADP+  (cytosol)

12. MAR02395, EC 2.3.1.199
   (7Z,10Z,13Z,16Z)-docosatetraenoyl-CoA + H+ + malonyl-CoA -> 3-oxo-tetracosa-9,12,15,18-all-cis-tetraenoyl-CoA + CO2 + CoA  (cytosol)
   Genes: ELOVL5 or ELOVL1 or ELOVL4 or ELOVL3 or ELOVL7 or ELOVL6 or ELOVL2

13. MAR02397, EC 1.1.1.330
   3-oxo-tetracosa-9,12,15,18-all-cis-tetraenoyl-CoA + H+ + NADPH -> 3(S)-hydroxy-tetracosa-12,15,18,21-all-cis-tetraenoyl-CoA + NADP+  (cytosol)
   Genes: HSD17B12
   Evidence: PMID 10970790, 10970790

14. MAR02399, EC 4.2.1.134
   3(S)-hydroxy-tetracosa-12,15,18,21-all-cis-tetraenoyl-CoA -> 2-trans-9,12,15,18-all-cis-tetracosapentaenoyl-CoA + H2O  (cytosol)
   Genes: HACD3 or HIGD2A or HACD1 or HACD4 or HACD2
   Evidence: PMID 10970790, 10970790

15. MAR02401, EC 1.3.1.93
   2-trans-9,12,15,18-all-cis-tetracosapentaenoyl-CoA + H+ + NADPH -> (9Z,12Z,15Z,18Z)-tetracosatetraenoyl-CoA + NADP+  (cytosol)
   Genes: TECR or TECRL
   Evidence: PMID 10970790, 10970790, 10970790

16. MAR02403
   (9Z,12Z,15Z,18Z)-tetracosatetraenoyl-CoA + H+ + NADPH + O2 -> (6Z,9Z,12Z,15Z,18Z)-tetracosapentaenoyl-CoA + 2 H2O + NADP+  (cytosol)

17. MAR02415, EC 2.3.1.199
   dihomo-gamma-linolenoyl-CoA + H+ + malonyl-CoA -> 3-oxo-docosa-cis,cis,cis-10,13,16-trienoyl-CoA + CO2 + CoA  (cytosol)
   Genes: ELOVL5 or ELOVL1 or ELOVL4 or ELOVL3 or ELOVL7 or ELOVL6 or ELOVL2
   Evidence: PMID 10970790, 10970790

18. MAR02417, EC 1.1.1.330
   3-oxo-docosa-cis,cis,cis-10,13,16-trienoyl-CoA + H+ + NADPH -> 3(S)-hydroxy-10,13,16-all-cis-docosatrienoyl-CoA + NADP+  (cytosol)
   Genes: HSD17B12
   Evidence: PMID 10970790, 10970790

19. MAR02419, EC 4.2.1.134
   3(S)-hydroxy-10,13,16-all-cis-docosatrienoyl-CoA -> H2O + trans,cis,cis,cis-2,10,13,16-docosatetraenoyl-CoA  (cytosol)
   Genes: HACD3 or HIGD2A or HACD1 or HACD4 or HACD2
   Evidence: PMID 10970790, 10970790

20. MAR02421, EC 1.3.1.93
   H+ + NADPH + trans,cis,cis,cis-2,10,13,16-docosatetraenoyl-CoA -> 10,13,16-docosatrienoyl-CoA + NADP+  (cytosol)
   Genes: TECR or TECRL
   Evidence: PMID 10970790, 10970790

21. MAR02408, EC 1.3.3.6
   (6Z,9Z,12Z,15Z,18Z)-tetracosapentaenoyl-CoA + FAD -> FADH2 + trans-2-all-cis-6,9,12,15,18-tetracosahexaenoyl-CoA  (peroxisome)
   Genes: ACOX3 or ACOX1
   Evidence: PMID 11734209, 11734209

22. MAR02409, EC 4.2.1.17
   H2O + trans-2-all-cis-6,9,12,15,18-tetracosahexaenoyl-CoA -> 3(S)-hydroxy-tetracosa-6,9,12,15,18-all-cis-pentaenoyl-CoA  (peroxisome)
   Genes: HADHA and EHHADH and ECI1 and ECI2
   Evidence: PMID 11734209, 11734209

23. MAR02410, EC 1.1.1.35, 1.1.1.211
   3(S)-hydroxy-tetracosa-6,9,12,15,18-all-cis-pentaenoyl-CoA + NAD+ -> 3-oxo-all-cis-6,9,12,15,18-tetracosapentaenoyl-CoA + H+ + NADH  (peroxisome)
   Genes: ACAA1 and EHHADH and HSD17B4
   Evidence: PMID 11734209, 11734209

24. (4Z,7Z,10Z,13Z,16Z)-docosapentaenoyl-CoA:acetyl-CoA C-acyltransferase, EC 2.3.1.16
   3-oxo-all-cis-6,9,12,15,18-tetracosapentaenoyl-CoA + CoA -> (4Z,7Z,10Z,13Z,16Z)-docosapentaenoyl-CoA + acetyl-CoA  (peroxisome)
   Genes: ACAA1 and MYO5B
   Evidence: PMID 11734209, 11734209

25. MAR03469, EC 2.3.1.16
   (4Z,7Z,10Z)-hexadecatrienoyl-CoA + acetyl-CoA <-> 3-oxo-(6Z,9Z,12Z)-octadecatrienoyl-CoA + CoA  (peroxisome)
   Genes: ACAA1 and MYO5B
   Evidence: PMID 10407780, 7775433

26. MAR03468, EC 1.1.1.35, 1.1.1.211
   3(S)-hydroxy-(6Z,9Z,12Z)-octadecatrienoyl-CoA + NAD+ <-> 3-oxo-(6Z,9Z,12Z)-octadecatrienoyl-CoA + H+ + NADH  (peroxisome)
   Genes: ACAA1 and EHHADH and HSD17B4
   Evidence: PMID 10407780, 7775433

27. MAR02423, EC 2.3.1.199
   H+ + linoleoyl-CoA + malonyl-CoA -> 3-oxoeicosa-cis,cis-11,14-dienoyl-CoA + CO2 + CoA  (cytosol)
   Genes: ELOVL5 or ELOVL1 or ELOVL4 or ELOVL3 or ELOVL7 or ELOVL6 or ELOVL2
   Evidence: PMID 10970790, 10970790

28. MAR02426, EC 1.1.1.330
   3-oxoeicosa-cis,cis-11,14-dienoyl-CoA + H+ + NADPH -> (3S)-hydroxy-eicosa-cis,cis-11,14-dienoyl-CoA + NADP+  (cytosol)
   Genes: HSD17B12
   Evidence: PMID 10970790, 10970790

29. MAR02428, EC 4.2.1.134
   (3S)-hydroxy-eicosa-cis,cis-11,14-dienoyl-CoA -> H2O + trans,cis,cis-2,11,14-eicosatrienoyl-CoA  (cytosol)
   Genes: HACD3 or HIGD2A or HACD1 or HACD4 or HACD2
   Evidence: PMID 10970790, 10970790

30. MAR02430, EC 1.3.1.93
   H+ + NADPH + trans,cis,cis-2,11,14-eicosatrienoyl-CoA -> (11Z,14Z)-eicosadienoyl-CoA + NADP+  (cytosol)
   Genes: TECR or TECRL
   Evidence: PMID 10970790, 10970790

31. MAR02433, EC 2.3.1.199
   (11Z,14Z)-eicosadienoyl-CoA + H+ + malonyl-CoA -> 3-oxodocasa-cis,cis-13,16-dienoyl-CoA + CO2 + CoA  (cytosol)
   Genes: ELOVL5 or ELOVL1 or ELOVL4 or ELOVL3 or ELOVL7 or ELOVL6 or ELOVL2
   Evidence: PMID 10970790, 10970790

32. MAR02434, EC 1.1.1.330
   3-oxodocasa-cis,cis-13,16-dienoyl-CoA + H+ + NADPH -> (3S)-hydroxy-docasa-cis,cis-13,16-dienoyl-CoA + NADP+  (cytosol)
   Genes: HSD17B12
   Evidence: PMID 10970790, 10970790

33. MAR02435, EC 4.2.1.134
   (3S)-hydroxy-docasa-cis,cis-13,16-dienoyl-CoA -> H2O + trans,cis,cis-2,13,16-docasatrienoyl-CoA  (cytosol)
   Genes: HACD3 or HIGD2A or HACD1 or HACD4 or HACD2
   Evidence: PMID 10970790, 10970790

34. MAR02436, EC 1.3.1.93
   H+ + NADPH + trans,cis,cis-2,13,16-docasatrienoyl-CoA -> (13Z,16Z)-docosadienoyl-CoA + NADP+  (cytosol)
   Genes: TECR or TECRL
   Evidence: PMID 10970790, 10970790

35. MAR03444, EC 1.3.8.7, 1.3.8.8, 1.3.8.9, 1.3.99.-
   arachidonyl-CoA + FAD -> 2-trans-cis,cis,cis,cis-4,8,11,14-eicosapentaenoyl-CoA + FADH2  (mitochondria)
   Genes: ACADVL or ACADL or ACADM or ACAD9
   Evidence: PMID 10407780, 7775433

36. MAR03445, EC 5.3.3.8
   2-trans-cis,cis,cis,cis-4,8,11,14-eicosapentaenoyl-CoA -> trans-3-cis-5,8,11,14-eicosapentaenoyl-CoA  (mitochondria)
   Genes: ECI1 or ECI2
   Evidence: PMID 7775433, 10407780, 7775433, 10407780

37. MAR03446, EC 1.3.1.34
   2-trans-cis,cis,cis,cis-4,8,11,14-eicosapentaenoyl-CoA + H+ + NADPH -> NADP+ + trans-3-cis-8,11,14-eicosatetraenoyl-CoA  (mitochondria)
   Genes: DECR1
   Evidence: PMID 10407780, 7775433

38. MAR03447, EC 5.3.3.8, 5.3.3.-
   trans-3-cis-8,11,14-eicosatetraenoyl-CoA -> trans-2-cis,cis,cis-8,11,14-eicosatetraenoyl-CoA  (mitochondria)
   Genes: ECH1 or ECI1 or ECI2
   Evidence: PMID 10407780, 7775433

39. MAR03449, EC 4.2.1.17
   H2O + trans-2-cis,cis,cis-8,11,14-eicosatetraenoyl-CoA -> 3(S)-hydroxy-dihomo-gamma-linolenoyl-CoA  (mitochondria)
   Genes: HADHA
   Evidence: PMID 7775433, 10407780, 10970790, 10970790

40. MAR03450, EC 1.1.1.35, 1.1.1.211
   3(S)-hydroxy-dihomo-gamma-linolenoyl-CoA + NAD+ -> 3-oxo-dihomo-gamma-linolenoyl-CoA + H+ + NADH  (mitochondria)
   Genes: HSD17B10 and HADHA and HADH
   Evidence: PMID 7775433, 10407780, 10970790, 10970790

41. MAR03448, EC 1.3.8.7, 1.3.8.8, 1.3.8.9, 1.3.99.-
   dihomo-gamma-linolenoyl-CoA + FAD -> FADH2 + trans-2-cis,cis,cis-8,11,14-eicosatetraenoyl-CoA  (mitochondria)
   Genes: ACADVL or ACADL or ACADM or ACAD9

42. MAR03452, EC 1.3.8.7, 1.3.8.8, 1.3.8.9, 1.3.99.-
   FAD + gamma-linolenoyl-CoA -> (2E,6Z,9Z,12Z)-octadecatetraenoyl-CoA + FADH2  (mitochondria)
   Genes: ACADVL or ACADL or ACADM or ACAD9
   Evidence: PMID 10407780, 7775433

43. MAR03453, EC 4.2.1.17
   (2E,6Z,9Z,12Z)-octadecatetraenoyl-CoA + H2O -> 3(S)-hydroxy-(6Z,9Z,12Z)-octadecatrienoyl-CoA  (mitochondria)
   Genes: HADHA
   Evidence: PMID 10407780, 7775433

44. MAR03454, EC 1.1.1.35, 1.1.1.211
   3(S)-hydroxy-(6Z,9Z,12Z)-octadecatrienoyl-CoA + NAD+ <-> 3-oxo-(6Z,9Z,12Z)-octadecatrienoyl-CoA + H+ + NADH  (mitochondria)
   Genes: HSD17B10 and HADHA and HADH
   Evidence: PMID 10407780, 7775433

45. MAR03455, EC 2.3.1.16, 1.1.1.211
   (4Z,7Z,10Z)-hexadecatrienoyl-CoA + acetyl-CoA <-> 3-oxo-(6Z,9Z,12Z)-octadecatrienoyl-CoA + CoA  (mitochondria)
   Genes: HADHA and HADHB and ACAA2
   Evidence: PMID 10407780, 7775433

46. MAR03456, EC 1.3.8.7, 1.3.8.8, 1.3.8.9, 1.3.99.-
   (4Z,7Z,10Z)-hexadecatrienoyl-CoA + O2 -> (2E,4Z,7Z,10Z)-hexadecatetraenoyl-CoA + H2O2  (mitochondria)
   Genes: ACADVL or ACADL or ACADM or ACAD9
   Evidence: PMID 10407780, 7775433

47. MAR03457, EC 1.3.1.34
   (2E,4Z,7Z,10Z)-hexadecatetraenoyl-CoA + H+ + NADPH <-> (3Z,7Z,10Z)-hexadecatrienoyl-CoA + NADP+  (mitochondria)
   Genes: DECR1
   Evidence: PMID 10407780, 7775433

48. MAR03458, EC 5.3.3.8
   (3Z,7Z,10Z)-hexadecatrienoyl-CoA -> trans,cis,cis-2,7,10-hexadecatrienoyl-CoA  (mitochondria)
   Genes: ECI1 or ECI2
   Evidence: PMID 10407780, 7775433

49. MAR03459, EC 1.3.3.6
   arachidonyl-CoA + FAD -> 2-trans-cis,cis,cis,cis-4,8,11,14-eicosapentaenoyl-CoA + FADH2  (peroxisome)
   Genes: ACOX3 or ACOX1
   Evidence: PMID 10407780, 7775433

50. MAR03460, EC 5.3.3.8
   2-trans-cis,cis,cis,cis-4,8,11,14-eicosapentaenoyl-CoA -> trans-3-cis-5,8,11,14-eicosapentaenoyl-CoA  (peroxisome)
   Genes: HADHA and EHHADH and ECI1 and ECI2
   Evidence: PMID 7775433, 10407780, 7775433, 10407780

51. MAR03461, EC 1.3.1.34
   2-trans-cis,cis,cis,cis-4,8,11,14-eicosapentaenoyl-CoA + H+ + NADPH -> NADP+ + trans-3-cis-8,11,14-eicosatetraenoyl-CoA  (peroxisome)
   Genes: DECR2
   Evidence: PMID 10407780, 7775433

52. MAR03462, EC 5.3.3.8
   trans-3-cis-8,11,14-eicosatetraenoyl-CoA -> trans-2-cis,cis,cis-8,11,14-eicosatetraenoyl-CoA  (peroxisome)
   Genes: HADHA and EHHADH and ECI1 and ECI2
   Evidence: PMID 10407780, 7775433

53. MAR03463, EC 4.2.1.17
   H2O + trans-2-cis,cis,cis-8,11,14-eicosatetraenoyl-CoA -> 3(S)-hydroxy-dihomo-gamma-linolenoyl-CoA  (peroxisome)
   Genes: HADHA and EHHADH and ECI1 and ECI2
   Evidence: PMID 7775433, 10407780, 10970790, 10970790

54. MAR03464, EC 1.1.1.35, 1.1.1.211
   3(S)-hydroxy-dihomo-gamma-linolenoyl-CoA + NAD+ -> 3-oxo-dihomo-gamma-linolenoyl-CoA + H+ + NADH  (peroxisome)
   Genes: ACAA1 and EHHADH and HSD17B4
   Evidence: PMID 7775433, 10407780, 10970790, 10970790

55. MAR03466, EC 1.3.3.6
   FAD + gamma-linolenoyl-CoA -> (2E,6Z,9Z,12Z)-octadecatetraenoyl-CoA + FADH2  (peroxisome)
   Genes: ACOX3 or ACOX1
   Evidence: PMID 10407780, 7775433

56. MAR03467, EC 4.2.1.17
   (2E,6Z,9Z,12Z)-octadecatetraenoyl-CoA + H2O -> 3(S)-hydroxy-(6Z,9Z,12Z)-octadecatrienoyl-CoA  (peroxisome)
   Genes: HADHA and EHHADH and ECI1 and ECI2
   Evidence: PMID 10407780, 7775433

57. MAR03470, EC 1.3.3.6
   (4Z,7Z,10Z)-hexadecatrienoyl-CoA + FAD -> (2E,4Z,7Z,10Z)-hexadecatetraenoyl-CoA + FADH2  (peroxisome)
   Genes: ACOX3 or ACOX1
   Evidence: PMID 10407780, 7775433

58. MAR03471, EC 1.3.1.34
   (2E,4Z,7Z,10Z)-hexadecatetraenoyl-CoA + H+ + NADPH <-> (3Z,7Z,10Z)-hexadecatrienoyl-CoA + NADP+  (peroxisome)
   Genes: DECR2
   Evidence: PMID 10407780, 7775433

59. MAR03472, EC 5.3.3.8
   (3Z,7Z,10Z)-hexadecatrienoyl-CoA -> trans,cis,cis-2,7,10-hexadecatrienoyl-CoA  (peroxisome)
   Genes: HADHA and EHHADH and ECI1 and ECI2
   Evidence: PMID 10407780, 7775433